ecModel (SysBioChalmers/EnzymeConstrained_humanModels): Transport (part 81 of 100)
Organism: Homo sapiens
21240 reactions and 2308 genes.
The model file names no subsystems; reactions are grouped by the subsystem or pathway that their identifiers have in BiGG, VMH, KEGG or MetaCyc, so a group may be only a fragment of its pathway.

- 0.000387417 prot_P07327 [extracellular] + pmet_HMR_6756_REV [cytosol] => 3,4-dihydroxymandelaldehyde [cytosol] + H+ [cytosol] + NADH [cytosol]. (reversible) (No3), encoded by ADH1A.
- 0.000387417 prot_P40394 [extracellular] + pmet_HMR_6756_REV [cytosol] => 3,4-dihydroxymandelaldehyde [cytosol] + H+ [cytosol] + NADH [cytosol]. (reversible) (No4), encoded by ADH7.
- 0.000387417 prot_P00325 [extracellular] + pmet_HMR_6756_REV [cytosol] => 3,4-dihydroxymandelaldehyde [cytosol] + H+ [cytosol] + NADH [cytosol]. (reversible) (No5), encoded by ADH1B.
- 1.52877e-07 prot_P11766 [extracellular] + pmet_HMR_6756_REV [cytosol] => 3,4-dihydroxymandelaldehyde [cytosol] + H+ [cytosol] + NADH [cytosol]. (reversible) (No6), encoded by ADH5.
- 0.000387417 prot_P00326 [extracellular] + pmet_HMR_6756_REV [cytosol] => 3,4-dihydroxymandelaldehyde [cytosol] + H+ [cytosol] + NADH [cytosol]. (reversible) (No7), encoded by ADH1C.
- 1.93992e-07 prot_Q6UWM9 [extracellular] + pmet_HMR_6798_REV [cytosol] => 3,5,3-triiodo-L-thyronine-beta-D-glucuronoside [cytosol] + UDP [cytosol]. (reversible) (No1), encoded by UGT2A3.
- 1.93992e-07 prot_Q9BY64 [extracellular] + pmet_HMR_6798_REV [cytosol] => 3,5,3-triiodo-L-thyronine-beta-D-glucuronoside [cytosol] + UDP [cytosol]. (reversible) (No2), encoded by UGT2B28.
- 1.93992e-07 prot_Q6NUS8 [extracellular] + pmet_HMR_6798_REV [cytosol] => 3,5,3-triiodo-L-thyronine-beta-D-glucuronoside [cytosol] + UDP [cytosol]. (reversible) (No3), encoded by UGT3A1.
- 1.93992e-07 prot_Q3SY77 [extracellular] + pmet_HMR_6798_REV [cytosol] => 3,5,3-triiodo-L-thyronine-beta-D-glucuronoside [cytosol] + UDP [cytosol]. (reversible) (No4), encoded by UGT3A2.
- 1.93992e-07 prot_P16662 [extracellular] + pmet_HMR_6798_REV [cytosol] => 3,5,3-triiodo-L-thyronine-beta-D-glucuronoside [cytosol] + UDP [cytosol]. (reversible) (No5), encoded by UGT2B7.
- 1.93992e-07 prot_P54855 [extracellular] + pmet_HMR_6798_REV [cytosol] => 3,5,3-triiodo-L-thyronine-beta-D-glucuronoside [cytosol] + UDP [cytosol]. (reversible) (No6), encoded by UGT2B15.
- 1.93992e-07 prot_O75795 [extracellular] + pmet_HMR_6798_REV [cytosol] => 3,5,3-triiodo-L-thyronine-beta-D-glucuronoside [cytosol] + UDP [cytosol]. (reversible) (No7), encoded by UGT2B17.
- 1.93992e-07 prot_O75310 [extracellular] + pmet_HMR_6798_REV [cytosol] => 3,5,3-triiodo-L-thyronine-beta-D-glucuronoside [cytosol] + UDP [cytosol]. (reversible) (No8), encoded by UGT2B11.
- 1.93992e-07 prot_Q6UWM9 [extracellular] + pmet_HMR_6800_REV [cytosol] => 3,5,3,5-tetraiodo-L-thyronine-beta-D-glucuronoside [cytosol] + UDP [cytosol]. (reversible) (No1), encoded by UGT2A3.
- 1.93992e-07 prot_Q9BY64 [extracellular] + pmet_HMR_6800_REV [cytosol] => 3,5,3,5-tetraiodo-L-thyronine-beta-D-glucuronoside [cytosol] + UDP [cytosol]. (reversible) (No2), encoded by UGT2B28.
- 1.93992e-07 prot_Q6NUS8 [extracellular] + pmet_HMR_6800_REV [cytosol] => 3,5,3,5-tetraiodo-L-thyronine-beta-D-glucuronoside [cytosol] + UDP [cytosol]. (reversible) (No3), encoded by UGT3A1.
- 1.93992e-07 prot_Q3SY77 [extracellular] + pmet_HMR_6800_REV [cytosol] => 3,5,3,5-tetraiodo-L-thyronine-beta-D-glucuronoside [cytosol] + UDP [cytosol]. (reversible) (No4), encoded by UGT3A2.
- 1.93992e-07 prot_P16662 [extracellular] + pmet_HMR_6800_REV [cytosol] => 3,5,3,5-tetraiodo-L-thyronine-beta-D-glucuronoside [cytosol] + UDP [cytosol]. (reversible) (No5), encoded by UGT2B7.
- 1.93992e-07 prot_P54855 [extracellular] + pmet_HMR_6800_REV [cytosol] => 3,5,3,5-tetraiodo-L-thyronine-beta-D-glucuronoside [cytosol] + UDP [cytosol]. (reversible) (No6), encoded by UGT2B15.
- 1.93992e-07 prot_O75795 [extracellular] + pmet_HMR_6800_REV [cytosol] => 3,5,3,5-tetraiodo-L-thyronine-beta-D-glucuronoside [cytosol] + UDP [cytosol]. (reversible) (No7), encoded by UGT2B17.
- 1.93992e-07 prot_O75310 [extracellular] + pmet_HMR_6800_REV [cytosol] => 3,5,3,5-tetraiodo-L-thyronine-beta-D-glucuronoside [cytosol] + UDP [cytosol]. (reversible) (No8), encoded by UGT2B11.
- 1.32749e-08 prot_P30041 [extracellular] + pmet_HMR_6808_REV [cytosol] => dopamine [cytosol] + H2O2 [cytosol]. (reversible) (No1), encoded by PRDX6.
- 2.04248e-05 prot_P11678 [extracellular] + pmet_HMR_6808_REV [cytosol] => dopamine [cytosol] + H2O2 [cytosol]. (reversible) (No2), encoded by EPX.
- 2.04248e-05 prot_Q92626 [extracellular] + pmet_HMR_6808_REV [cytosol] => dopamine [cytosol] + H2O2 [cytosol]. (reversible) (No3), encoded by PXDN.
- 2.04248e-05 prot_P22079 [extracellular] + pmet_HMR_6808_REV [cytosol] => dopamine [cytosol] + H2O2 [cytosol]. (reversible) (No4), encoded by LPO.
- 2.02758e-07 prot_P10620 [extracellular] + pmet_HMR_6811_REV [cytosol] => 5-S-glutathionyl-dopamine [cytosol]. (reversible) (No1), encoded by MGST1.
- 2.02758e-07 prot_Q9H4Y5 [extracellular] + pmet_HMR_6811_REV [cytosol] => 5-S-glutathionyl-dopamine [cytosol]. (reversible) (No2), encoded by GSTO2.
- 2.02758e-07 prot_P09211 [extracellular] + pmet_HMR_6811_REV [cytosol] => 5-S-glutathionyl-dopamine [cytosol]. (reversible) (No3), encoded by GSTP1.
- 2.02758e-07 prot_Q99735 [extracellular] + pmet_HMR_6811_REV [cytosol] => 5-S-glutathionyl-dopamine [cytosol]. (reversible) (No4), encoded by MGST2.
- 2.02758e-07 prot_O43708 [extracellular] + pmet_HMR_6811_REV [cytosol] => 5-S-glutathionyl-dopamine [cytosol]. (reversible) (No5), encoded by GSTZ1.
- 2.02758e-07 prot_P0CG30 [extracellular] + pmet_HMR_6811_REV [cytosol] => 5-S-glutathionyl-dopamine [cytosol]. (reversible) (No6), encoded by GSTT2B.
- 2.02758e-07 prot_P09488 [extracellular] + pmet_HMR_6811_REV [cytosol] => 5-S-glutathionyl-dopamine [cytosol]. (reversible) (No7), encoded by GSTM1.
- 2.02758e-07 prot_P46439 [extracellular] + pmet_HMR_6811_REV [cytosol] => 5-S-glutathionyl-dopamine [cytosol]. (reversible) (No8), encoded by GSTM5.
- 2.02758e-07 prot_P21266 [extracellular] + pmet_HMR_6811_REV [cytosol] => 5-S-glutathionyl-dopamine [cytosol]. (reversible) (No9), encoded by GSTM3.
- 2.02758e-07 prot_O14880 [extracellular] + pmet_HMR_6811_REV [cytosol] => 5-S-glutathionyl-dopamine [cytosol]. (reversible) (No10), encoded by MGST3.
- 2.02758e-07 prot_P78417 [extracellular] + pmet_HMR_6811_REV [cytosol] => 5-S-glutathionyl-dopamine [cytosol]. (reversible) (No11), encoded by GSTO1.
- 2.02758e-07 prot_O60760 [extracellular] + pmet_HMR_6811_REV [cytosol] => 5-S-glutathionyl-dopamine [cytosol]. (reversible) (No12), encoded by HPGDS.
- 2.02758e-07 prot_Q03013 [extracellular] + pmet_HMR_6811_REV [cytosol] => 5-S-glutathionyl-dopamine [cytosol]. (reversible) (No13), encoded by GSTM4.
- 2.02758e-07 prot_O15217 [extracellular] + pmet_HMR_6811_REV [cytosol] => 5-S-glutathionyl-dopamine [cytosol]. (reversible) (No14), encoded by GSTA4.
- 2.02758e-07 prot_Q16772 [extracellular] + pmet_HMR_6811_REV [cytosol] => 5-S-glutathionyl-dopamine [cytosol]. (reversible) (No15), encoded by GSTA3.
- 2.02758e-07 prot_Q7RTV2 [extracellular] + pmet_HMR_6811_REV [cytosol] => 5-S-glutathionyl-dopamine [cytosol]. (reversible) (No16), encoded by GSTA5.
- 2.02758e-07 prot_Q9Y2Q3 [extracellular] + pmet_HMR_6811_REV [cytosol] => 5-S-glutathionyl-dopamine [cytosol]. (reversible) (No17), encoded by GSTK1.
- 2.02758e-07 prot_P28161 [extracellular] + pmet_HMR_6811_REV [cytosol] => 5-S-glutathionyl-dopamine [cytosol]. (reversible) (No18), encoded by GSTM2.
- 2.02758e-07 prot_P08263 [extracellular] + pmet_HMR_6811_REV [cytosol] => 5-S-glutathionyl-dopamine [cytosol]. (reversible) (No19), encoded by GSTA1.
- 2.02758e-07 prot_P09210 [extracellular] + pmet_HMR_6811_REV [cytosol] => 5-S-glutathionyl-dopamine [cytosol]. (reversible) (No20), encoded by GSTA2.
- 8.68056e-07 prot_P05164 [extracellular] + pmet_HMR_6813_REV [cytosol] => dopaminochrome [cytosol] + 2 H+ [cytosol] + H2O [cytosol]. (reversible) (No1), encoded by MPO.
- 8.02826e-06 prot_P07202 [extracellular] + pmet_HMR_6813_REV [cytosol] => dopaminochrome [cytosol] + 2 H+ [cytosol] + H2O [cytosol]. (reversible) (No2), encoded by TPO.
- 2.90259e-07 prot_P30041 [extracellular] + pmet_HMR_6813_REV [cytosol] => dopaminochrome [cytosol] + 2 H+ [cytosol] + H2O [cytosol]. (reversible) (No3), encoded by PRDX6.
- 4.53145e-05 prot_P11678 [extracellular] + pmet_HMR_6813_REV [cytosol] => dopaminochrome [cytosol] + 2 H+ [cytosol] + H2O [cytosol]. (reversible) (No4), encoded by EPX.
- 4.53145e-05 prot_P22079 [extracellular] + pmet_HMR_6813_REV [cytosol] => dopaminochrome [cytosol] + 2 H+ [cytosol] + H2O [cytosol]. (reversible) (No5), encoded by LPO.
- 2.02758e-07 prot_P10620 [extracellular] + pmet_HMR_6815_REV [cytosol] => 5-S-glutathionyl-aminochrome reduced [cytosol]. (reversible) (No1), encoded by MGST1.
- 2.02758e-07 prot_Q9H4Y5 [extracellular] + pmet_HMR_6815_REV [cytosol] => 5-S-glutathionyl-aminochrome reduced [cytosol]. (reversible) (No2), encoded by GSTO2.
- 2.02758e-07 prot_P09211 [extracellular] + pmet_HMR_6815_REV [cytosol] => 5-S-glutathionyl-aminochrome reduced [cytosol]. (reversible) (No3), encoded by GSTP1.
- 2.02758e-07 prot_Q99735 [extracellular] + pmet_HMR_6815_REV [cytosol] => 5-S-glutathionyl-aminochrome reduced [cytosol]. (reversible) (No4), encoded by MGST2.
- 2.02758e-07 prot_O43708 [extracellular] + pmet_HMR_6815_REV [cytosol] => 5-S-glutathionyl-aminochrome reduced [cytosol]. (reversible) (No5), encoded by GSTZ1.
- 2.02758e-07 prot_P0CG30 [extracellular] + pmet_HMR_6815_REV [cytosol] => 5-S-glutathionyl-aminochrome reduced [cytosol]. (reversible) (No6), encoded by GSTT2B.
- 2.02758e-07 prot_P09488 [extracellular] + pmet_HMR_6815_REV [cytosol] => 5-S-glutathionyl-aminochrome reduced [cytosol]. (reversible) (No7), encoded by GSTM1.
- 2.02758e-07 prot_P46439 [extracellular] + pmet_HMR_6815_REV [cytosol] => 5-S-glutathionyl-aminochrome reduced [cytosol]. (reversible) (No8), encoded by GSTM5.
- 2.02758e-07 prot_P21266 [extracellular] + pmet_HMR_6815_REV [cytosol] => 5-S-glutathionyl-aminochrome reduced [cytosol]. (reversible) (No9), encoded by GSTM3.
- 2.02758e-07 prot_O14880 [extracellular] + pmet_HMR_6815_REV [cytosol] => 5-S-glutathionyl-aminochrome reduced [cytosol]. (reversible) (No10), encoded by MGST3.
- 2.02758e-07 prot_P78417 [extracellular] + pmet_HMR_6815_REV [cytosol] => 5-S-glutathionyl-aminochrome reduced [cytosol]. (reversible) (No11), encoded by GSTO1.
- 2.02758e-07 prot_O60760 [extracellular] + pmet_HMR_6815_REV [cytosol] => 5-S-glutathionyl-aminochrome reduced [cytosol]. (reversible) (No12), encoded by HPGDS.
- 2.02758e-07 prot_Q03013 [extracellular] + pmet_HMR_6815_REV [cytosol] => 5-S-glutathionyl-aminochrome reduced [cytosol]. (reversible) (No13), encoded by GSTM4.
- 2.02758e-07 prot_O15217 [extracellular] + pmet_HMR_6815_REV [cytosol] => 5-S-glutathionyl-aminochrome reduced [cytosol]. (reversible) (No14), encoded by GSTA4.
- 2.02758e-07 prot_Q16772 [extracellular] + pmet_HMR_6815_REV [cytosol] => 5-S-glutathionyl-aminochrome reduced [cytosol]. (reversible) (No15), encoded by GSTA3.
- 2.02758e-07 prot_Q7RTV2 [extracellular] + pmet_HMR_6815_REV [cytosol] => 5-S-glutathionyl-aminochrome reduced [cytosol]. (reversible) (No16), encoded by GSTA5.
- 2.02758e-07 prot_Q9Y2Q3 [extracellular] + pmet_HMR_6815_REV [cytosol] => 5-S-glutathionyl-aminochrome reduced [cytosol]. (reversible) (No17), encoded by GSTK1.
- 2.02758e-07 prot_P28161 [extracellular] + pmet_HMR_6815_REV [cytosol] => 5-S-glutathionyl-aminochrome reduced [cytosol]. (reversible) (No18), encoded by GSTM2.
- 2.02758e-07 prot_P08263 [extracellular] + pmet_HMR_6815_REV [cytosol] => 5-S-glutathionyl-aminochrome reduced [cytosol]. (reversible) (No19), encoded by GSTA1.
- 2.02758e-07 prot_P09210 [extracellular] + pmet_HMR_6815_REV [cytosol] => 5-S-glutathionyl-aminochrome reduced [cytosol]. (reversible) (No20), encoded by GSTA2.
- 427.35 prot_P55073 [extracellular] + pmet_HMR_6826_REV [cytosol] => 3,3-diiodo-L-thyronine [cytosol] + iodide [cytosol] + NADP+ [cytosol]. (reversible) (No1), encoded by DIO3.
- 2.68817 prot_Q92813 [extracellular] + pmet_HMR_6826_REV [cytosol] => 3,3-diiodo-L-thyronine [cytosol] + iodide [cytosol] + NADP+ [cytosol]. (reversible) (No2), encoded by DIO2.
- 2.68817 prot_P49895 [extracellular] + pmet_HMR_6826_REV [cytosol] => 3,3-diiodo-L-thyronine [cytosol] + iodide [cytosol] + NADP+ [cytosol]. (reversible) (No3), encoded by DIO1.
- 427.35 prot_P55073 [extracellular] + pmet_HMR_6827_REV [endoplasmic reticulum] => 3,3-diiodo-L-thyronine [endoplasmic reticulum] + iodide [endoplasmic reticulum] + NADP+ [endoplasmic reticulum]. (reversible) (No1), encoded by DIO3.
- 2.68817 prot_Q92813 [extracellular] + pmet_HMR_6827_REV [endoplasmic reticulum] => 3,3-diiodo-L-thyronine [endoplasmic reticulum] + iodide [endoplasmic reticulum] + NADP+ [endoplasmic reticulum]. (reversible) (No2), encoded by DIO2.
- 2.68817 prot_P49895 [extracellular] + pmet_HMR_6827_REV [endoplasmic reticulum] => 3,3-diiodo-L-thyronine [endoplasmic reticulum] + iodide [endoplasmic reticulum] + NADP+ [endoplasmic reticulum]. (reversible) (No3), encoded by DIO1.
- 2.68817 prot_Q92813 [extracellular] + pmet_HMR_6834_REV [cytosol] => 3,3-diiodo-L-thyronine [cytosol] + iodide [cytosol] + NADP+ [cytosol]. (reversible) (No1), encoded by DIO2.
- 2.68817 prot_P49895 [extracellular] + pmet_HMR_6834_REV [cytosol] => 3,3-diiodo-L-thyronine [cytosol] + iodide [cytosol] + NADP+ [cytosol]. (reversible) (No2), encoded by DIO1.
- 2.68817 prot_Q92813 [extracellular] + pmet_HMR_6835_REV [endoplasmic reticulum] => 3,3-diiodo-L-thyronine [endoplasmic reticulum] + iodide [endoplasmic reticulum] + NADP+ [endoplasmic reticulum]. (reversible) (No1), encoded by DIO2.
- 2.68817 prot_P49895 [extracellular] + pmet_HMR_6835_REV [endoplasmic reticulum] => 3,3-diiodo-L-thyronine [endoplasmic reticulum] + iodide [endoplasmic reticulum] + NADP+ [endoplasmic reticulum]. (reversible) (No2), encoded by DIO1.
- 1.93992e-07 prot_Q6UWM9 [extracellular] + pmet_HMR_6836_REV [cytosol] => 3,3,5-triiodo-L-thyronine-beta-D-glucuronoside [cytosol] + UDP [cytosol]. (reversible) (No1), encoded by UGT2A3.
- 1.93992e-07 prot_Q9BY64 [extracellular] + pmet_HMR_6836_REV [cytosol] => 3,3,5-triiodo-L-thyronine-beta-D-glucuronoside [cytosol] + UDP [cytosol]. (reversible) (No2), encoded by UGT2B28.
- 1.93992e-07 prot_Q6NUS8 [extracellular] + pmet_HMR_6836_REV [cytosol] => 3,3,5-triiodo-L-thyronine-beta-D-glucuronoside [cytosol] + UDP [cytosol]. (reversible) (No3), encoded by UGT3A1.
- 1.93992e-07 prot_Q3SY77 [extracellular] + pmet_HMR_6836_REV [cytosol] => 3,3,5-triiodo-L-thyronine-beta-D-glucuronoside [cytosol] + UDP [cytosol]. (reversible) (No4), encoded by UGT3A2.
- 1.93992e-07 prot_P16662 [extracellular] + pmet_HMR_6836_REV [cytosol] => 3,3,5-triiodo-L-thyronine-beta-D-glucuronoside [cytosol] + UDP [cytosol]. (reversible) (No5), encoded by UGT2B7.
- 1.93992e-07 prot_P54855 [extracellular] + pmet_HMR_6836_REV [cytosol] => 3,3,5-triiodo-L-thyronine-beta-D-glucuronoside [cytosol] + UDP [cytosol]. (reversible) (No6), encoded by UGT2B15.
- 1.93992e-07 prot_O75795 [extracellular] + pmet_HMR_6836_REV [cytosol] => 3,3,5-triiodo-L-thyronine-beta-D-glucuronoside [cytosol] + UDP [cytosol]. (reversible) (No7), encoded by UGT2B17.
- 1.93992e-07 prot_O75310 [extracellular] + pmet_HMR_6836_REV [cytosol] => 3,3,5-triiodo-L-thyronine-beta-D-glucuronoside [cytosol] + UDP [cytosol]. (reversible) (No8), encoded by UGT2B11.
- 2.68817 prot_Q92813 [extracellular] + pmet_HMR_6841_REV [endoplasmic reticulum] => 3,5-diiodo-L-thyronine [endoplasmic reticulum] + iodide [endoplasmic reticulum] + NADP+ [endoplasmic reticulum]. (reversible) (No1), encoded by DIO2.
- 2.68817 prot_P49895 [extracellular] + pmet_HMR_6841_REV [endoplasmic reticulum] => 3,5-diiodo-L-thyronine [endoplasmic reticulum] + iodide [endoplasmic reticulum] + NADP+ [endoplasmic reticulum]. (reversible) (No2), encoded by DIO1.
- 1.93992e-07 prot_Q6UWM9 [extracellular] + pmet_HMR_6842_REV [cytosol] => 3,5-diiodo-L-thyronine-beta-D-glucuronoside [cytosol] + UDP [cytosol]. (reversible) (No1), encoded by UGT2A3.
- 1.93992e-07 prot_Q9BY64 [extracellular] + pmet_HMR_6842_REV [cytosol] => 3,5-diiodo-L-thyronine-beta-D-glucuronoside [cytosol] + UDP [cytosol]. (reversible) (No2), encoded by UGT2B28.
- 1.93992e-07 prot_Q6NUS8 [extracellular] + pmet_HMR_6842_REV [cytosol] => 3,5-diiodo-L-thyronine-beta-D-glucuronoside [cytosol] + UDP [cytosol]. (reversible) (No3), encoded by UGT3A1.
- 1.93992e-07 prot_Q3SY77 [extracellular] + pmet_HMR_6842_REV [cytosol] => 3,5-diiodo-L-thyronine-beta-D-glucuronoside [cytosol] + UDP [cytosol]. (reversible) (No4), encoded by UGT3A2.
- 1.93992e-07 prot_P16662 [extracellular] + pmet_HMR_6842_REV [cytosol] => 3,5-diiodo-L-thyronine-beta-D-glucuronoside [cytosol] + UDP [cytosol]. (reversible) (No5), encoded by UGT2B7.
- 1.93992e-07 prot_P54855 [extracellular] + pmet_HMR_6842_REV [cytosol] => 3,5-diiodo-L-thyronine-beta-D-glucuronoside [cytosol] + UDP [cytosol]. (reversible) (No6), encoded by UGT2B15.
- 1.93992e-07 prot_O75795 [extracellular] + pmet_HMR_6842_REV [cytosol] => 3,5-diiodo-L-thyronine-beta-D-glucuronoside [cytosol] + UDP [cytosol]. (reversible) (No7), encoded by UGT2B17.
- 1.93992e-07 prot_O75310 [extracellular] + pmet_HMR_6842_REV [cytosol] => 3,5-diiodo-L-thyronine-beta-D-glucuronoside [cytosol] + UDP [cytosol]. (reversible) (No8), encoded by UGT2B11.
- 2.68817 prot_Q92813 [extracellular] + pmet_HMR_6849_REV [endoplasmic reticulum] => 3,5-diiodo-L-thyronine [endoplasmic reticulum] + NADPH [endoplasmic reticulum]. (reversible) (No1), encoded by DIO2.
- 2.68817 prot_P49895 [extracellular] + pmet_HMR_6849_REV [endoplasmic reticulum] => 3,5-diiodo-L-thyronine [endoplasmic reticulum] + NADPH [endoplasmic reticulum]. (reversible) (No2), encoded by DIO1.
- 2.68817 prot_Q92813 [extracellular] + pmet_HMR_6854_REV [cytosol] => iodide [cytosol] + NADP+ [cytosol] + triiodothyronine [cytosol]. (reversible) (No1), encoded by DIO2.
- 2.68817 prot_P49895 [extracellular] + pmet_HMR_6854_REV [cytosol] => iodide [cytosol] + NADP+ [cytosol] + triiodothyronine [cytosol]. (reversible) (No2), encoded by DIO1.
- 2.68817 prot_Q92813 [extracellular] + pmet_HMR_6855_REV [endoplasmic reticulum] => iodide [endoplasmic reticulum] + NADP+ [endoplasmic reticulum] + triiodothyronine [endoplasmic reticulum]. (reversible) (No1), encoded by DIO2.
- 2.68817 prot_P49895 [extracellular] + pmet_HMR_6855_REV [endoplasmic reticulum] => iodide [endoplasmic reticulum] + NADP+ [endoplasmic reticulum] + triiodothyronine [endoplasmic reticulum]. (reversible) (No2), encoded by DIO1.
- 2.02758e-07 prot_P10620 [extracellular] + pmet_HMR_6883_REV [cytosol] => 5-S-glutathionyl-L-dopa [cytosol]. (reversible) (No1), encoded by MGST1.
- 2.02758e-07 prot_Q9H4Y5 [extracellular] + pmet_HMR_6883_REV [cytosol] => 5-S-glutathionyl-L-dopa [cytosol]. (reversible) (No2), encoded by GSTO2.
- 2.02758e-07 prot_P09211 [extracellular] + pmet_HMR_6883_REV [cytosol] => 5-S-glutathionyl-L-dopa [cytosol]. (reversible) (No3), encoded by GSTP1.
- 2.02758e-07 prot_Q99735 [extracellular] + pmet_HMR_6883_REV [cytosol] => 5-S-glutathionyl-L-dopa [cytosol]. (reversible) (No4), encoded by MGST2.
- 2.02758e-07 prot_O43708 [extracellular] + pmet_HMR_6883_REV [cytosol] => 5-S-glutathionyl-L-dopa [cytosol]. (reversible) (No5), encoded by GSTZ1.
- 2.02758e-07 prot_P0CG30 [extracellular] + pmet_HMR_6883_REV [cytosol] => 5-S-glutathionyl-L-dopa [cytosol]. (reversible) (No6), encoded by GSTT2B.
- 2.02758e-07 prot_P09488 [extracellular] + pmet_HMR_6883_REV [cytosol] => 5-S-glutathionyl-L-dopa [cytosol]. (reversible) (No7), encoded by GSTM1.
- 2.02758e-07 prot_P46439 [extracellular] + pmet_HMR_6883_REV [cytosol] => 5-S-glutathionyl-L-dopa [cytosol]. (reversible) (No8), encoded by GSTM5.
- 2.02758e-07 prot_P21266 [extracellular] + pmet_HMR_6883_REV [cytosol] => 5-S-glutathionyl-L-dopa [cytosol]. (reversible) (No9), encoded by GSTM3.
- 2.02758e-07 prot_O14880 [extracellular] + pmet_HMR_6883_REV [cytosol] => 5-S-glutathionyl-L-dopa [cytosol]. (reversible) (No10), encoded by MGST3.
- 2.02758e-07 prot_P78417 [extracellular] + pmet_HMR_6883_REV [cytosol] => 5-S-glutathionyl-L-dopa [cytosol]. (reversible) (No11), encoded by GSTO1.
- 2.02758e-07 prot_O60760 [extracellular] + pmet_HMR_6883_REV [cytosol] => 5-S-glutathionyl-L-dopa [cytosol]. (reversible) (No12), encoded by HPGDS.
- 2.02758e-07 prot_Q03013 [extracellular] + pmet_HMR_6883_REV [cytosol] => 5-S-glutathionyl-L-dopa [cytosol]. (reversible) (No13), encoded by GSTM4.
- 2.02758e-07 prot_O15217 [extracellular] + pmet_HMR_6883_REV [cytosol] => 5-S-glutathionyl-L-dopa [cytosol]. (reversible) (No14), encoded by GSTA4.
- 2.02758e-07 prot_Q16772 [extracellular] + pmet_HMR_6883_REV [cytosol] => 5-S-glutathionyl-L-dopa [cytosol]. (reversible) (No15), encoded by GSTA3.
- 2.02758e-07 prot_Q7RTV2 [extracellular] + pmet_HMR_6883_REV [cytosol] => 5-S-glutathionyl-L-dopa [cytosol]. (reversible) (No16), encoded by GSTA5.
- 2.02758e-07 prot_Q9Y2Q3 [extracellular] + pmet_HMR_6883_REV [cytosol] => 5-S-glutathionyl-L-dopa [cytosol]. (reversible) (No17), encoded by GSTK1.
- 2.02758e-07 prot_P28161 [extracellular] + pmet_HMR_6883_REV [cytosol] => 5-S-glutathionyl-L-dopa [cytosol]. (reversible) (No18), encoded by GSTM2.
- 2.02758e-07 prot_P08263 [extracellular] + pmet_HMR_6883_REV [cytosol] => 5-S-glutathionyl-L-dopa [cytosol]. (reversible) (No19), encoded by GSTA1.
- 2.02758e-07 prot_P09210 [extracellular] + pmet_HMR_6883_REV [cytosol] => 5-S-glutathionyl-L-dopa [cytosol]. (reversible) (No20), encoded by GSTA2.
- 8.62664e-07 prot_P17174 [extracellular] + pmet_HMR_3912_REV [cytosol] => AKG [cytosol] + cysteine [cytosol]. (reversible) (No1), encoded by GOT1.
- 1.18708e-06 prot_P00505 [extracellular] + pmet_HMR_3912_REV [cytosol] => AKG [cytosol] + cysteine [cytosol]. (reversible) (No2), encoded by GOT2.
- 2.20109e-08 prot_P27169 [extracellular] + pmet_HMR_3920_REV [cytosol] => H2O [cytosol] + homocysteine-thiolactone [cytosol]. (reversible) (No1), encoded by PON1.
- 2.20109e-08 prot_Q15166 [extracellular] + pmet_HMR_3920_REV [cytosol] => H2O [cytosol] + homocysteine-thiolactone [cytosol]. (reversible) (No2), encoded by PON3.
- 5.81368e-08 prot_Q15165 [extracellular] + pmet_HMR_3920_REV [cytosol] => H2O [cytosol] + homocysteine-thiolactone [cytosol]. (reversible) (No3), encoded by PON2.
- 5.96474e-06 prot_Q674R7 [extracellular] + pmet_HMR_3995_REV [cytosol] => cystine [cytosol] + H+ [cytosol] + NADPH [cytosol]. (reversible) (No1), encoded by ATG9B.
- 5.96474e-06 prot_Q9NNW7 [extracellular] + pmet_HMR_3995_REV [cytosol] => cystine [cytosol] + H+ [cytosol] + NADPH [cytosol]. (reversible) (No2), encoded by TXNRD2.
- 5.96474e-06 prot_Q86VQ6 [extracellular] + pmet_HMR_3995_REV [cytosol] => cystine [cytosol] + H+ [cytosol] + NADPH [cytosol]. (reversible) (No3), encoded by TXNRD3.
- 5.96474e-06 prot_Q16881 [extracellular] + pmet_HMR_3995_REV [cytosol] => cystine [cytosol] + H+ [cytosol] + NADPH [cytosol]. (reversible) (No4), encoded by TXNRD1.
- 1.04154e-06 prot_P07195 [extracellular] + pmet_HMR_6519_REV [cytosol] => 3-mercaptolactate [cytosol] + NAD+ [cytosol]. (reversible) (No1), encoded by LDHB.
- 1.04154e-06 prot_Q8IX04 [extracellular] + pmet_HMR_6519_REV [cytosol] => 3-mercaptolactate [cytosol] + NAD+ [cytosol]. (reversible) (No2), encoded by UEVLD.
- 1.04154e-06 prot_P07864 [extracellular] + pmet_HMR_6519_REV [cytosol] => 3-mercaptolactate [cytosol] + NAD+ [cytosol]. (reversible) (No3), encoded by LDHC.
- 1.04154e-06 prot_Q6ZMR3 [extracellular] + pmet_HMR_6519_REV [cytosol] => 3-mercaptolactate [cytosol] + NAD+ [cytosol]. (reversible) (No4), encoded by LDHAL6A.
- 1.04154e-06 prot_Q9BYZ2 [extracellular] + pmet_HMR_6519_REV [cytosol] => 3-mercaptolactate [cytosol] + NAD+ [cytosol]. (reversible) (No5), encoded by LDHAL6B.
- 1.213e-06 prot_P25325 [extracellular] + pmet_HMR_6520_REV [mitochondria] => hydrogen-cyanide [mitochondria] + thiosulfate [mitochondria]. (reversible) (No1), encoded by MPST.
- 5.17101e-05 prot_Q16762 [extracellular] + pmet_HMR_6520_REV [mitochondria] => hydrogen-cyanide [mitochondria] + thiosulfate [mitochondria]. (reversible) (No2), encoded by TST.
- 8.62664e-07 prot_P17174 [extracellular] + pmet_HMR_8066_REV [cytosol] => 3-sulfopyruvate [cytosol] + glutamate [cytosol]. (reversible) (No1), encoded by GOT1.
- 6.31313e-07 prot_P00505 [extracellular] + pmet_HMR_8066_REV [cytosol] => 3-sulfopyruvate [cytosol] + glutamate [cytosol]. (reversible) (No2), encoded by GOT2.
- 3.5251e-08 prot_P40925 [extracellular] + pmet_HMR_8068_REV [cytosol] => (S)-3-sulfolactate [cytosol] + NAD+ [cytosol]. (reversible) (No1), encoded by MDH1.
- 5.44662e-07 prot_Q5I0G3 [extracellular] + pmet_HMR_8068_REV [cytosol] => (S)-3-sulfolactate [cytosol] + NAD+ [cytosol]. (reversible) (No2), encoded by MDH1B.
- 2.38368e-06 prot_P40939 [extracellular] + pmet_HMR_4735_REV [mitochondria] => acrylyl-CoA [mitochondria] + H2O [mitochondria]. (reversible) (No1), encoded by HADHA.
- 4.90167e-08 prot_P30084 [extracellular] + pmet_HMR_4735_REV [mitochondria] => acrylyl-CoA [mitochondria] + H2O [mitochondria]. (reversible) (No2), encoded by ECHS1.
- 5.96474e-06 prot_Q9NNW7 [extracellular] + pmet_HMR_7131_REV [cytosol] => 5 H+ [cytosol] + 3 NADPH [cytosol] + selenite [cytosol]. (reversible) (No1), encoded by TXNRD2.
- 5.96474e-06 prot_Q86VQ6 [extracellular] + pmet_HMR_7131_REV [cytosol] => 5 H+ [cytosol] + 3 NADPH [cytosol] + selenite [cytosol]. (reversible) (No2), encoded by TXNRD3.
- 5.96474e-06 prot_Q16881 [extracellular] + pmet_HMR_7131_REV [cytosol] => 5 H+ [cytosol] + 3 NADPH [cytosol] + selenite [cytosol]. (reversible) (No3), encoded by TXNRD1.
- 4.16708e-08 prot_P23526 [extracellular] + pmet_HMR_7136_REV [cytosol] => H2O [cytosol] + se-adenosyl-L-selenohomocysteine [cytosol]. (reversible) (No1), encoded by AHCY.
- 4.16708e-08 prot_Q96HN2 [extracellular] + pmet_HMR_7136_REV [cytosol] => H2O [cytosol] + se-adenosyl-L-selenohomocysteine [cytosol]. (reversible) (No2), encoded by AHCYL2.
- 4.16708e-08 prot_O43865 [extracellular] + pmet_HMR_7136_REV [cytosol] => H2O [cytosol] + se-adenosyl-L-selenohomocysteine [cytosol]. (reversible) (No3), encoded by AHCYL1.
- 4.17084e-07 prot_Q9NZL9 [extracellular] + pmet_HMR_7139_REV [cytosol] => ATP [cytosol] + H+ [cytosol] + H2O [cytosol] + selenomethionine [cytosol]. (reversible) (No1), encoded by MAT2B.
- 4.17084e-07 prot_Q00266 [extracellular] + pmet_HMR_7139_REV [cytosol] => ATP [cytosol] + H+ [cytosol] + H2O [cytosol] + selenomethionine [cytosol]. (reversible) (No2), encoded by MAT1A.
- 4.17084e-07 prot_P31153 [extracellular] + pmet_HMR_7139_REV [cytosol] => ATP [cytosol] + H+ [cytosol] + H2O [cytosol] + selenomethionine [cytosol]. (reversible) (No3), encoded by MAT2A.
- 6.82501e-06 prot_P16219 [extracellular] + pmet_HMR_3783_REV [mitochondria] => 2-methylbutyryl-CoA [mitochondria] + ubiquinone [mitochondria]. (reversible) (No1), encoded by ACADS.
- 6.82501e-06 prot_P45954 [extracellular] + pmet_HMR_3783_REV [mitochondria] => 2-methylbutyryl-CoA [mitochondria] + ubiquinone [mitochondria]. (reversible) (No2), encoded by ACADSB.
- 1.91703e-06 prot_Q9H6R3 [extracellular] + pmet_HMR_3796_REV [mitochondria] => AMP [mitochondria] + propanoyl-CoA [mitochondria]. (reversible) (No1), encoded by ACSS3.
- 1.91703e-06 prot_Q9NR19 [extracellular] + pmet_HMR_3796_REV [mitochondria] => AMP [mitochondria] + propanoyl-CoA [mitochondria]. (reversible) (No2), encoded by ACSS2.
- 1.91703e-06 prot_Q9NUB1 [extracellular] + pmet_HMR_3796_REV [mitochondria] => AMP [mitochondria] + propanoyl-CoA [mitochondria]. (reversible) (No3), encoded by ACSS1.
- 5.44662e-07 prot_Q99714 [extracellular] + pmet_HMR_3823_REV [mitochondria] => (S)-3-hydroxy-2-methylbutyryl-CoA [mitochondria] + NAD+ [mitochondria]. (reversible) (No1), encoded by HSD17B10.
- 5.44662e-07 prot_Q16836 [extracellular] + pmet_HMR_3823_REV [mitochondria] => (S)-3-hydroxy-2-methylbutyryl-CoA [mitochondria] + NAD+ [mitochondria]. (reversible) (No2), encoded by HADH.
- 2.89352e-08 prot_O95749 [extracellular] + pmet_HMR_1532_REV [cytosol] => PPi [cytosol] + trans,trans,cis-geranyl-geranyl-pp [cytosol]. (reversible) (No1), encoded by GGPS1.
- 0.000244279 prot_P14324 [extracellular] + pmet_HMR_1532_REV [cytosol] => PPi [cytosol] + trans,trans,cis-geranyl-geranyl-pp [cytosol]. (reversible) (No2), encoded by FDPS.
- 9.92063e-07 prot_Q9P2R7 [extracellular] + pmet_HMR_8662_REV [mitochondria] => CoA [mitochondria] + GTP [mitochondria] + itaconate [mitochondria]. (reversible) (No1), encoded by SUCLA2.
- 9.92063e-07 prot_P53597 [extracellular] + pmet_HMR_8662_REV [mitochondria] => CoA [mitochondria] + GTP [mitochondria] + itaconate [mitochondria]. (reversible) (No2), encoded by SUCLG1.
- 1.69471e-05 prot_Q96I99 [extracellular] + pmet_HMR_8662_REV [mitochondria] => CoA [mitochondria] + GTP [mitochondria] + itaconate [mitochondria]. (reversible) (No3), encoded by SUCLG2.
- 4.72411e-06 prot_Q9P2R7 [extracellular] + pmet_HMR_8663_REV [mitochondria] => ADP [mitochondria] + itaconyl-CoA [mitochondria] + Pi [mitochondria]. (reversible) (No1), encoded by SUCLA2.
- 4.72411e-06 prot_P53597 [extracellular] + pmet_HMR_8663_REV [mitochondria] => ADP [mitochondria] + itaconyl-CoA [mitochondria] + Pi [mitochondria]. (reversible) (No2), encoded by SUCLG1.
- 1.69471e-05 prot_Q96I99 [extracellular] + pmet_HMR_8663_REV [mitochondria] => ADP [mitochondria] + itaconyl-CoA [mitochondria] + Pi [mitochondria]. (reversible) (No3), encoded by SUCLG2.
- 4.72411e-06 prot_Q9P2R7 [extracellular] + pmet_HMR_8667_REV [mitochondria] => ADP [mitochondria] + mesaconyl-CoA [mitochondria] + Pi [mitochondria]. (reversible) (No1), encoded by SUCLA2.
- 4.72411e-06 prot_P53597 [extracellular] + pmet_HMR_8667_REV [mitochondria] => ADP [mitochondria] + mesaconyl-CoA [mitochondria] + Pi [mitochondria]. (reversible) (No2), encoded by SUCLG1.
- 1.69471e-05 prot_Q96I99 [extracellular] + pmet_HMR_8667_REV [mitochondria] => ADP [mitochondria] + mesaconyl-CoA [mitochondria] + Pi [mitochondria]. (reversible) (No3), encoded by SUCLG2.
- 9.92063e-07 prot_Q9P2R7 [extracellular] + pmet_HMR_8668_REV [mitochondria] => CoA [mitochondria] + GTP [mitochondria] + mesaconate [mitochondria]. (reversible) (No1), encoded by SUCLA2.
- 9.92063e-07 prot_P53597 [extracellular] + pmet_HMR_8668_REV [mitochondria] => CoA [mitochondria] + GTP [mitochondria] + mesaconate [mitochondria]. (reversible) (No2), encoded by SUCLG1.
- 1.69471e-05 prot_Q96I99 [extracellular] + pmet_HMR_8668_REV [mitochondria] => CoA [mitochondria] + GTP [mitochondria] + mesaconate [mitochondria]. (reversible) (No3), encoded by SUCLG2.
- 1.11111e-06 prot_P40925 [extracellular] + pmet_HMR_4139_REV [cytosol] => H+ [cytosol] + NADH [cytosol] + OAA [cytosol]. (reversible) (No1), encoded by MDH1.
- 1.52877e-07 prot_Q5I0G3 [extracellular] + pmet_HMR_4139_REV [cytosol] => H+ [cytosol] + NADH [cytosol] + OAA [cytosol]. (reversible) (No2), encoded by MDH1B.
- 1.38198e-06 prot_Q14678 [extracellular] + pmet_HMR_4147_REV [mitochondria] => CoA [mitochondria] + GTP [mitochondria] + succinate [mitochondria]. (reversible) (No1), encoded by KANK1.
- 1.38198e-06 prot_Q9P2R7 [extracellular] + pmet_HMR_4147_REV [mitochondria] => CoA [mitochondria] + GTP [mitochondria] + succinate [mitochondria]. (reversible) (No2), encoded by SUCLA2.
- 1.38198e-06 prot_P53597 [extracellular] + pmet_HMR_4147_REV [mitochondria] => CoA [mitochondria] + GTP [mitochondria] + succinate [mitochondria]. (reversible) (No3), encoded by SUCLG1.
- 1.69471e-05 prot_Q96I99 [extracellular] + pmet_HMR_4147_REV [mitochondria] => CoA [mitochondria] + GTP [mitochondria] + succinate [mitochondria]. (reversible) (No4), encoded by SUCLG2.
- 3.91788e-06 prot_Q9P2R7 [extracellular] + pmet_HMR_4152_REV [mitochondria] => ADP [mitochondria] + Pi [mitochondria] + succinyl-CoA [mitochondria]. (reversible) (No1), encoded by SUCLA2.
- 3.91788e-06 prot_P53597 [extracellular] + pmet_HMR_4152_REV [mitochondria] => ADP [mitochondria] + Pi [mitochondria] + succinyl-CoA [mitochondria]. (reversible) (No2), encoded by SUCLG1.
- 1.69471e-05 prot_Q96I99 [extracellular] + pmet_HMR_4152_REV [mitochondria] => ADP [mitochondria] + Pi [mitochondria] + succinyl-CoA [mitochondria]. (reversible) (No3), encoded by SUCLG2.
- 0.000252525 prot_P21399 [extracellular] + pmet_HMR_4454_REV [cytosol] => citrate [cytosol]. (reversible) (No1), encoded by ACO1.
- 0.000252525 prot_P48200 [extracellular] + pmet_HMR_4454_REV [cytosol] => citrate [cytosol]. (reversible) (No2), encoded by IREB2.
- 0.000252525 prot_Q99798 [extracellular] + pmet_HMR_4456_REV [mitochondria] => citrate [mitochondria]. (reversible) (No1), encoded by ACO2.
- 0.000252525 prot_P21399 [extracellular] + pmet_HMR_4456_REV [mitochondria] => citrate [mitochondria]. (reversible) (No2), encoded by ACO1.
- 5.24109e-05 prot_Q99798 [extracellular] + pmet_HMR_4458_REV [mitochondria] => cis-aconitate [mitochondria] + H2O [mitochondria]. (reversible) (No1), encoded by ACO2.
- 5.24109e-05 prot_P21399 [extracellular] + pmet_HMR_4458_REV [mitochondria] => cis-aconitate [mitochondria] + H2O [mitochondria]. (reversible) (No2), encoded by ACO1.
- 4.76463e-06 prot_O75874 [extracellular] + pmet_HMR_4585_REV [cytosol] => H+ [cytosol] + NADPH [cytosol] + oxalosuccinate [cytosol]. (reversible) (No1), encoded by IDH1.
- 4.76463e-06 prot_P48735 [extracellular] + pmet_HMR_4585_REV [cytosol] => H+ [cytosol] + NADPH [cytosol] + oxalosuccinate [cytosol]. (reversible) (No2), encoded by IDH2.
- 4.76463e-06 prot_O75874 [extracellular] + pmet_HMR_4586_REV [mitochondria] => H+ [mitochondria] + NADPH [mitochondria] + oxalosuccinate [mitochondria]. (reversible) (No1), encoded by IDH1.
- 4.76463e-06 prot_P48735 [extracellular] + pmet_HMR_4586_REV [mitochondria] => H+ [mitochondria] + NADPH [mitochondria] + oxalosuccinate [mitochondria]. (reversible) (No2), encoded by IDH2.
- 4.76463e-06 prot_O75874 [extracellular] + pmet_HMR_4587_REV [peroxisome] => H+ [peroxisome] + NADPH [peroxisome] + oxalosuccinate [peroxisome]. (reversible) (No1), encoded by IDH1.
- 4.76463e-06 prot_P48735 [extracellular] + pmet_HMR_4587_REV [peroxisome] => H+ [peroxisome] + NADPH [peroxisome] + oxalosuccinate [peroxisome]. (reversible) (No2), encoded by IDH2.
- 4.76463e-06 prot_O75874 [extracellular] + pmet_HMR_4588_REV [mitochondria] => H+ [mitochondria] + NADH [mitochondria] + oxalosuccinate [mitochondria]. (reversible) (No1), encoded by IDH1.
- 4.76463e-06 prot_P48735 [extracellular] + pmet_HMR_4588_REV [mitochondria] => H+ [mitochondria] + NADH [mitochondria] + oxalosuccinate [mitochondria]. (reversible) (No2), encoded by IDH2.
- 0.000252525 prot_Q99798 [extracellular] + pmet_HMR_4589_REV [mitochondria] => cis-aconitate [mitochondria] + H2O [mitochondria]. (reversible) (No1), encoded by ACO2.
- 0.000252525 prot_P21399 [extracellular] + pmet_HMR_4589_REV [mitochondria] => cis-aconitate [mitochondria] + H2O [mitochondria]. (reversible) (No2), encoded by ACO1.
- 1.66334e-06 prot_P31040 [extracellular] + pmet_HMR_4652_REV [mitochondria] => fumarate [mitochondria] + ubiquinol [mitochondria]. (reversible) (No1), encoded by SDHA.
- 1.66334e-06 prot_P21912 [extracellular] + pmet_HMR_4652_REV [mitochondria] => fumarate [mitochondria] + ubiquinol [mitochondria]. (reversible) (No2), encoded by SDHB.
- 1.66334e-06 prot_Q99643 [extracellular] + pmet_HMR_4652_REV [mitochondria] => fumarate [mitochondria] + ubiquinol [mitochondria]. (reversible) (No3), encoded by SDHC.
- 1.66334e-06 prot_O14521 [extracellular] + pmet_HMR_4652_REV [mitochondria] => fumarate [mitochondria] + ubiquinol [mitochondria]. (reversible) (No4), encoded by SDHD.
- 1.66334e-06 prot_P31040 [extracellular] + pmet_HMR_8743_REV [mitochondria] => FADH2 [mitochondria] + fumarate [mitochondria]. (reversible) (No1), encoded by SDHA.
- 1.66334e-06 prot_P21912 [extracellular] + pmet_HMR_8743_REV [mitochondria] => FADH2 [mitochondria] + fumarate [mitochondria]. (reversible) (No2), encoded by SDHB.
- 1.66334e-06 prot_Q99643 [extracellular] + pmet_HMR_8743_REV [mitochondria] => FADH2 [mitochondria] + fumarate [mitochondria]. (reversible) (No3), encoded by SDHC.
- 1.66334e-06 prot_O14521 [extracellular] + pmet_HMR_8743_REV [mitochondria] => FADH2 [mitochondria] + fumarate [mitochondria]. (reversible) (No4), encoded by SDHD.
- 4.65289e-06 prot_P09972 [extracellular] + pmet_HMR_8773_REV [cytosol] => D-xylulose-1-phosphate [cytosol]. (reversible) (No1), encoded by ALDOC.
- 4.65289e-06 prot_P05062 [extracellular] + pmet_HMR_8773_REV [cytosol] => D-xylulose-1-phosphate [cytosol]. (reversible) (No2), encoded by ALDOB.
- 4.65289e-06 prot_P04075 [extracellular] + pmet_HMR_8773_REV [cytosol] => D-xylulose-1-phosphate [cytosol]. (reversible) (No3), encoded by ALDOA.
- 3.4125e-06 prot_P38117 [extracellular] + pmet_HMR_6911_REV [mitochondria] => FADH2 [mitochondria] + ubiquinone [mitochondria]. (reversible) (No1), encoded by ETFB.
- 3.4125e-06 prot_P13804 [extracellular] + pmet_HMR_6911_REV [mitochondria] => FADH2 [mitochondria] + ubiquinone [mitochondria]. (reversible) (No2), encoded by ETFA.
- 3.4125e-06 prot_Q99643 [extracellular] + pmet_HMR_6911_REV [mitochondria] => FADH2 [mitochondria] + ubiquinone [mitochondria]. (reversible) (No3), encoded by SDHC.
- 3.4125e-06 prot_Q16134 [extracellular] + pmet_HMR_6911_REV [mitochondria] => FADH2 [mitochondria] + ubiquinone [mitochondria]. (reversible) (No4), encoded by ETFDH.
- 4.59137e-06 prot_Q53FZ2 [extracellular] + pmet_HMR_0156_REV [cytosol] => AMP [cytosol] + butyryl-CoA [cytosol] + PPi [cytosol]. (reversible) (No1), encoded by ACSM3.
- 4.59137e-06 prot_Q08AH1 [extracellular] + pmet_HMR_0156_REV [cytosol] => AMP [cytosol] + butyryl-CoA [cytosol] + PPi [cytosol]. (reversible) (No2), encoded by ACSM1.
- 4.59137e-06 prot_Q6NUN0 [extracellular] + pmet_HMR_0156_REV [cytosol] => AMP [cytosol] + butyryl-CoA [cytosol] + PPi [cytosol]. (reversible) (No3), encoded by ACSM5.
- 4.59137e-06 prot_P0C7M7 [extracellular] + pmet_HMR_0156_REV [cytosol] => AMP [cytosol] + butyryl-CoA [cytosol] + PPi [cytosol]. (reversible) (No4), encoded by ACSM4.